AGORA2 Escherichia coli P0302293 10: Transport, periplasmatic (part 2 of 6)
Organism: Escherichia coli P0302293 10
1146 reactions.

reaction | equation | compartment | EC | gene rule | PMID
2-Oxoglutarate diffusion extracellular to periplasm | 2-Oxoglutarate [extracellular space] <=> 2-Oxoglutarate [periplasm] | several | - | - | -
2-oxoglutarate reversible transport via symport, periplasmatic | 2-Oxoglutarate [periplasm] + proton [periplasm] <=> 2-Oxoglutarate [cytosol] + proton [cytosol] | several | - | - | -
L-alanyl-L-aspartate diffusion extracellular to periplasm | L-alanyl-L-aspartate [extracellular space] <=> L-alanyl-L-aspartate [periplasm] | several | - | - | -
L-alanyl-L-aspartate transport via ABC system, periplasmatic | L-alanyl-L-aspartate [periplasm] + ATP [cytosol] + Water [cytosol] => ADP [cytosol] + L-alanyl-L-aspartate [cytosol] + proton [cytosol] + hydrogenphosphate [cytosol] | several | - | - | -
L-alanyl-L-glutamine diffusion extracellular to periplasm | L-alanyl-L-glutamine [extracellular space] <=> L-alanyl-L-glutamine [periplasm] | several | - | - | -
L-alanyl-L-glutamine transport via ABC system, periplasmatic | L-alanyl-L-glutamine [periplasm] + ATP [cytosol] + Water [cytosol] => ADP [cytosol] + L-alanyl-L-glutamine [cytosol] + proton [cytosol] + hydrogenphosphate [cytosol] | several | - | - | -
L-alanyl-L-glutamate diffusion extracellular to periplasm | L-alanyl-L-glutamate [extracellular space] <=> L-alanyl-L-glutamate [periplasm] | several | - | - | -
L-alanyl-L-glutamate transport via ABC system, periplasmatic | L-alanyl-L-glutamate [periplasm] + ATP [cytosol] + Water [cytosol] => ADP [cytosol] + L-alanyl-L-glutamate [cytosol] + proton [cytosol] + hydrogenphosphate [cytosol] | several | - | - | -
L-alanylglycine diffusion extracellular to periplasm | L-alanylglycine [extracellular space] <=> L-alanylglycine [periplasm] | several | - | - | -
L-alanylglycine transport via ABC system, periplasmatic | L-alanylglycine [periplasm] + ATP [cytosol] + Water [cytosol] => ADP [cytosol] + L-alanylglycine [cytosol] + proton [cytosol] + hydrogenphosphate [cytosol] | several | - | - | -
L-alanyl-L-histidine diffusion extracellular to periplasm | L-alanyl-L-histidine [extracellular space] <=> L-alanyl-L-histidine [periplasm] | several | - | - | -
L-alanyl-L-histidine transport via ABC system, periplasmatic | L-alanyl-L-histidine [periplasm] + ATP [cytosol] + Water [cytosol] => ADP [cytosol] + L-alanyl-L-histidine [cytosol] + proton [cytosol] + hydrogenphosphate [cytosol] | several | - | - | -
L-alanyl-L-leucine diffusion extracellular to periplasm | L-alanyl-L-leucine [extracellular space] <=> L-alanyl-L-leucine [periplasm] | several | - | - | -
L-alanyl-L-leucine transport via ABC system, periplasmatic | L-alanyl-L-leucine [periplasm] + ATP [cytosol] + Water [cytosol] => ADP [cytosol] + L-alanyl-L-leucine [cytosol] + proton [cytosol] + hydrogenphosphate [cytosol] | several | - | - | -
L-alanyl-L-threonine diffusion extracellular to periplasm | L-alanyl-L-threonine [extracellular space] <=> L-alanyl-L-threonine [periplasm] | several | - | - | -
L-alanyl-L-threonine transport via ABC system, periplasmatic | L-alanyl-L-threonine [periplasm] + ATP [cytosol] + Water [cytosol] => ADP [cytosol] + L-alanyl-L-threonine [cytosol] + proton [cytosol] + hydrogenphosphate [cytosol] | several | - | - | -
D-alanine diffusion extracellular to periplasm | D-alanine [extracellular space] <=> D-alanine [periplasm] | several | - | - | -
D-Alanine Transport via Proton Symport, periplasmatic | D-alanine [periplasm] + proton [periplasm] <=> D-alanine [cytosol] + proton [cytosol] | several | - | - | -
L-alanine diffusion extracellular to periplasm | L-alanine [extracellular space] <=> L-alanine [periplasm] | several | - | - | -
Transport of Alanine via Pat4, periplasmatic | L-alanine [periplasm] <=> L-alanine [cytosol] | several | - | - | -
L-alanine transport in via proton symport, periplasmatic | L-alanine [periplasm] + proton [periplasm] => L-alanine [cytosol] + proton [cytosol] | several | - | - | -
Allantoin diffusion extracellular to periplasm | Allantoin [extracellular space] <=> Allantoin [periplasm] | several | - | - | -
Allatoin transport in via proton symport, periplasmatic | Allantoin [periplasm] + proton [periplasm] <=> Allantoin [cytosol] + proton [cytosol] | several | - | - | -
4-Hydroxyalprazolam Glucuronide diffusion extracellular to periplasm | 4-Hydroxyalprazolam Glucuronide [extracellular space] <=> 4-Hydroxyalprazolam Glucuronide [periplasm] | several | - | - | -
Glucuronate transport in via proton symport 4-Hydroxyalprazolam Glucuronide, periplasmatic | 4-Hydroxyalprazolam Glucuronide [periplasm] + proton [periplasm] => 4-Hydroxyalprazolam Glucuronide [cytosol] + proton [cytosol] | several | - | - | -
beta-glucuronidase reaction product export 4-Hydroxyalprazolam, periplasmatic | 4-Hydroxyalprazolam [cytosol] => 4-Hydroxyalprazolam [periplasm] | several | - | - | -
4-Hydroxyalprazolam diffusion extracellular to periplasm | 4-Hydroxyalprazolam [extracellular space] <=> 4-Hydroxyalprazolam [periplasm] | several | - | - | -
Alpha-Hydroxyalprazolam Glucuronide diffusion extracellular to periplasm | Alpha-Hydroxyalprazolam Glucuronide [extracellular space] <=> Alpha-Hydroxyalprazolam Glucuronide [periplasm] | several | - | - | -
Glucuronate transport in via proton symport Alpha-Hydroxyalprazolam Glucuronide, periplasmatic | Alpha-Hydroxyalprazolam Glucuronide [periplasm] + proton [periplasm] => Alpha-Hydroxyalprazolam Glucuronide [cytosol] + proton [cytosol] | several | - | - | -
beta-glucuronidase reaction product export Alpha-Hydroxyalprazolam, periplasmatic | Alpha-Hydroxyalprazolam [cytosol] => Alpha-Hydroxyalprazolam [periplasm] | several | - | - | -
Alpha-Hydroxyalprazolam diffusion extracellular to periplasm | Alpha-Hydroxyalprazolam [extracellular space] <=> Alpha-Hydroxyalprazolam [periplasm] | several | - | - | -
Desmethylalfentanil Glucuronide (AM14 Glucuronide) diffusion extracellular to periplasm | Desmethylalfentanil Glucuronide (AM14 Glucuronide) [extracellular space] <=> Desmethylalfentanil Glucuronide (AM14 Glucuronide) [periplasm] | several | - | - | -
Glucuronate transport in via proton symport Desmethylalfentanil Glucuronide (AM14 Glucuronide), periplasmatic | Desmethylalfentanil Glucuronide (AM14 Glucuronide) [periplasm] + proton [periplasm] => Desmethylalfentanil Glucuronide (AM14 Glucuronide) [cytosol] + proton [cytosol] | several | - | - | -
beta-glucuronidase reaction product export Desmethylalfentanil (AM14), periplasmatic | Desmethylalfentanil (AM14) [cytosol] => Desmethylalfentanil (AM14) [periplasm] | several | - | - | -
Desmethylalfentanil (AM14) diffusion extracellular to periplasm | Desmethylalfentanil (AM14) [extracellular space] <=> Desmethylalfentanil (AM14) [periplasm] | several | - | - | -
beta-glucuronidase reaction product export AM1c (cyclosporine), periplasmatic | AM1c (cyclosporine) [cytosol] => AM1c (cyclosporine) [periplasm] | several | - | - | -
AM1c (cyclosporine) diffusion extracellular to periplasm | AM1c (cyclosporine) [extracellular space] <=> AM1c (cyclosporine) [periplasm] | several | - | - | -
AM1c-glucuronide (cyclosporine) diffusion extracellular to periplasm | AM1c-glucuronide (cyclosporine) [extracellular space] <=> AM1c-glucuronide (cyclosporine) [periplasm] | several | - | - | -
Glucuronate transport in via proton symport AM1c-glucuronide (cyclosporine), periplasmatic | AM1c-glucuronide (cyclosporine) [periplasm] + proton [periplasm] => AM1c-glucuronide (cyclosporine) [cytosol] + proton [cytosol] | several | - | - | -
N-(4-Hydroxyphenyl)Propanamide Glucuronide (AM5 Glucuronide) diffusion extracellular to periplasm | N-(4-Hydroxyphenyl)Propanamide Glucuronide (AM5 Glucuronide) [extracellular space] <=> N-(4-Hydroxyphenyl)Propanamide Glucuronide (AM5 Glucuronide) [periplasm] | several | - | - | -
Glucuronate transport in via proton symport N-(4-Hydroxyphenyl)Propanamide Glucuronide (AM5 Glucuronide), periplasmatic | N-(4-Hydroxyphenyl)Propanamide Glucuronide (AM5 Glucuronide) [periplasm] + proton [periplasm] => N-(4-Hydroxyphenyl)Propanamide Glucuronide (AM5 Glucuronide) [cytosol] + proton [cytosol] | several | - | - | -
beta-glucuronidase reaction product export N-(4-Hydroxyphenyl)Propanamide (AM5), periplasmatic | N-(4-Hydroxyphenyl)Propanamide (AM5) [cytosol] => N-(4-Hydroxyphenyl)Propanamide (AM5) [periplasm] | several | - | - | -
N-(4-Hydroxyphenyl)Propanamide (AM5) diffusion extracellular to periplasm | N-(4-Hydroxyphenyl)Propanamide (AM5) [extracellular space] <=> N-(4-Hydroxyphenyl)Propanamide (AM5) [periplasm] | several | - | - | -
Desmethylnoralfentanil Glucuronide (AM6 Glucuronide) diffusion extracellular to periplasm | Desmethylnoralfentanil Glucuronide (AM6 Glucuronide) [extracellular space] <=> Desmethylnoralfentanil Glucuronide (AM6 Glucuronide) [periplasm] | several | - | - | -
Glucuronate transport in via proton symport Desmethylnoralfentanil Glucuronide (AM6 Glucuronide), periplasmatic | Desmethylnoralfentanil Glucuronide (AM6 Glucuronide) [periplasm] + proton [periplasm] => Desmethylnoralfentanil Glucuronide (AM6 Glucuronide) [cytosol] + proton [cytosol] | several | - | - | -
beta-glucuronidase reaction product export Desmethylnoralfentanil (AM6), periplasmatic | Desmethylnoralfentanil (AM6) [cytosol] => Desmethylnoralfentanil (AM6) [periplasm] | several | - | - | -
Desmethylnoralfentanil (AM6) diffusion extracellular to periplasm | Desmethylnoralfentanil (AM6) [extracellular space] <=> Desmethylnoralfentanil (AM6) [periplasm] | several | - | - | -
Carboxylamiodarone Glucuronide (M19) diffusion extracellular to periplasm | Carboxylamiodarone Glucuronide (M19) [extracellular space] <=> Carboxylamiodarone Glucuronide (M19) [periplasm] | several | - | - | -
Glucuronate transport in via proton symport Carboxylamiodarone Glucuronide (M19), periplasmatic | Carboxylamiodarone Glucuronide (M19) [periplasm] + proton [periplasm] => Carboxylamiodarone Glucuronide (M19) [cytosol] + proton [cytosol] | several | - | - | -
beta-glucuronidase reaction product export Carboxylamiodarone (M12), periplasmatic | Carboxylamiodarone (M12) [cytosol] => Carboxylamiodarone (M12) [periplasm] | several | - | - | -
Carboxylamiodarone (M12) diffusion extracellular to periplasm | Carboxylamiodarone (M12) [extracellular space] <=> Carboxylamiodarone (M12) [periplasm] | several | - | - | -
Amiodarone Glucuronide (M16) diffusion extracellular to periplasm | Amiodarone Glucuronide (M16) [extracellular space] <=> Amiodarone Glucuronide (M16) [periplasm] | several | - | - | -
Glucuronate transport in via proton symport Amiodarone Glucuronide (M16), periplasmatic | Amiodarone Glucuronide (M16) [periplasm] + proton [periplasm] => Amiodarone Glucuronide (M16) [cytosol] + proton [cytosol] | several | - | - | -
beta-glucuronidase reaction product export Amiodarone, periplasmatic | Amiodarone [cytosol] => Amiodarone [periplasm] | several | - | - | -
Amiodarone diffusion extracellular to periplasm | Amiodarone [extracellular space] <=> Amiodarone [periplasm] | several | - | - | -
Amantadine M6 Glucuronide diffusion extracellular to periplasm | Amantadine M6 Glucuronide [extracellular space] <=> Amantadine M6 Glucuronide [periplasm] | several | - | - | -
Glucuronate transport in via proton symport Amantadine M6 Glucuronide, periplasmatic | Amantadine M6 Glucuronide [periplasm] + proton [periplasm] => Amantadine M6 Glucuronide [cytosol] + proton [cytosol] | several | - | - | -
beta-glucuronidase reaction product export Oxidation Product Of M3 M6, periplasmatic | Oxidation Product Of M3 M6 [cytosol] => Oxidation Product Of M3 M6 [periplasm] | several | - | - | -
Oxidation Product Of M3 M6 diffusion extracellular to periplasm | Oxidation Product Of M3 M6 [extracellular space] <=> Oxidation Product Of M3 M6 [periplasm] | several | - | - | -
4-Aminobenzoylglycine Glucuronide diffusion extracellular to periplasm | 4-Aminobenzoylglycine Glucuronide [extracellular space] <=> 4-Aminobenzoylglycine Glucuronide [periplasm] | several | - | - | -
Glucuronate transport in via proton symport 4-Aminobenzoylglycine Glucuronide, periplasmatic | 4-Aminobenzoylglycine Glucuronide [periplasm] + proton [periplasm] => 4-Aminobenzoylglycine Glucuronide [cytosol] + proton [cytosol] | several | - | - | -
beta-glucuronidase reaction product export 4-Aminobenzoylglycine, periplasmatic | 4-Aminobenzoylglycine [cytosol] => 4-Aminobenzoylglycine [periplasm] | several | - | - | -
4-Aminobenzoylglycine diffusion extracellular to periplasm | 4-Aminobenzoylglycine [extracellular space] <=> 4-Aminobenzoylglycine [periplasm] | several | - | - | -
7-Amino Nitrozepam diffusion extracellular to periplasm | 7-Amino Nitrozepam [extracellular space] <=> 7-Amino Nitrozepam [periplasm] | several | - | - | -
L-arabinose diffusion extracellular to periplasm | L-arabinose [extracellular space] <=> L-arabinose [periplasm] | several | - | - | -
L-arabinose transport via ABC system, periplasmatic | L-arabinose [periplasm] + ATP [cytosol] + Water [cytosol] => ADP [cytosol] + L-arabinose [cytosol] + proton [cytosol] + hydrogenphosphate [cytosol] | several | 3.6.3.17 | - | -
Arbutin diffusion extracellular to periplasm | Arbutin [extracellular space] <=> Arbutin [periplasm] | several | - | - | -
arbutin transport via PEP:Pyr PTS, periplasmatic | Arbutin [periplasm] + Phosphoenolpyruvate [cytosol] => Arbutin 6-phosphate [cytosol] + Pyruvate [cytosol] | several | - | - | -
L-arginine diffusion extracellular to periplasm | L-arginine [extracellular space] <=> L-arginine [periplasm] | several | - | - | -
Y+Lat2 Utilized Transport, periplasmatic | L-arginine [periplasm] + Ornithine [cytosol] <=> L-arginine [cytosol] + Ornithine [periplasm] | several | - | - | -
ornithine transport via ABC system, periplasmatic | ATP [cytosol] + Water [cytosol] + Ornithine [periplasm] => ADP [cytosol] + proton [cytosol] + Ornithine [cytosol] + hydrogenphosphate [cytosol] | several | 3.6.3.21 | - | -
putrescine/ornithine antiporter, periplasmatic | Ornithine [cytosol] + Putrescine [periplasm] <=> Ornithine [periplasm] + Putrescine [cytosol] | several | - | - | -
Ornithine diffusion extracellular to periplasm | Ornithine [extracellular space] <=> Ornithine [periplasm] | several | - | - | -
putrescine excretion (cytosol to extracellular), periplasmatic | Putrescine [cytosol] => Putrescine [periplasm] | several | - | - | -
Putrescine-ABC transport, periplasmatic | ATP [cytosol] + Water [cytosol] + Putrescine [periplasm] => ADP [cytosol] + proton [cytosol] + hydrogenphosphate [cytosol] + Putrescine [cytosol] | several | 3.6.3.31 | - | -
putrescine transport in via proton symport, periplasmatic | proton [periplasm] + Putrescine [periplasm] => proton [cytosol] + Putrescine [cytosol] | several | - | - | -
Putrescine diffusion extracellular to periplasm | Putrescine [extracellular space] <=> Putrescine [periplasm] | several | - | - | -
L-asparagine diffusion extracellular to periplasm | L-asparagine [extracellular space] <=> L-asparagine [periplasm] | several | - | - | -
L-asparagine reversible transport via proton symport, periplasmatic | L-asparagine [periplasm] + proton [periplasm] <=> L-asparagine [cytosol] + proton [cytosol] | several | - | - | -
arsenite diffusion extracellular to periplasm | arsenite [extracellular space] <=> arsenite [periplasm] | several | - | - | -
arsenite transport via diffusion, periplasmatic | arsenite [periplasm] <=> arsenite [cytosol] | several | - | - | -
arsenate diffusion extracellular to periplasm | arsenate [extracellular space] <=> arsenate [periplasm] | several | - | - | -
Arsenate transport via permease, periplasmatic | arsenate [periplasm] <=> arsenate [cytosol] | several | - | - | -
L-aspartate diffusion extracellular to periplasm | L-aspartate [extracellular space] <=> L-aspartate [periplasm] | several | - | - | -
L-aspartate transport via ABC system, periplasmatic | L-aspartate [periplasm] + ATP [cytosol] + Water [cytosol] => ADP [cytosol] + L-aspartate [cytosol] + proton [cytosol] + hydrogenphosphate [cytosol] | several | 3.6.3.21 | - | -
Aspartate transport via proton symport (2 H) irreversible, periplasmatic | L-aspartate [periplasm] + 2 proton [periplasm] => L-aspartate [cytosol] + 2 proton [cytosol] | several | - | - | -
L-asparate transport via proton symport (3 H), periplasmatic | L-aspartate [periplasm] + 3 proton [periplasm] => L-aspartate [cytosol] + 3 proton [cytosol] | several | - | - | -
beta-glucuronidase reaction product export atorvastatin-acid, periplasmatic | atorvastatin-acid [cytosol] => atorvastatin-acid [periplasm] | several | - | - | -
atorvastatin-acid diffusion extracellular to periplasm | atorvastatin-acid [extracellular space] <=> atorvastatin-acid [periplasm] | several | - | - | -
atorvastatin-acyl-glucuronide / G2 diffusion extracellular to periplasm | atorvastatin-acyl-glucuronide / G2 [extracellular space] <=> atorvastatin-acyl-glucuronide / G2 [periplasm] | several | - | - | -
Glucuronate transport in via proton symport atorvastatin-acyl-glucuronide / G2, periplasmatic | atorvastatin-acyl-glucuronide / G2 [periplasm] + proton [periplasm] => atorvastatin-acyl-glucuronide / G2 [cytosol] + proton [cytosol] | several | - | - | -
atorvastatin-ether-glucuronide -G1 diffusion extracellular to periplasm | atorvastatin-ether-glucuronide -G1 [extracellular space] <=> atorvastatin-ether-glucuronide -G1 [periplasm] | several | - | - | -
Glucuronate transport in via proton symport atorvastatin-ether-glucuronide -G1, periplasmatic | atorvastatin-ether-glucuronide -G1 [periplasm] + proton [periplasm] => atorvastatin-ether-glucuronide -G1 [cytosol] + proton [cytosol] | several | - | - | -
atorvastatin-lactone-ether-glucuronide / G3 diffusion extracellular to periplasm | atorvastatin-lactone-ether-glucuronide / G3 [extracellular space] <=> atorvastatin-lactone-ether-glucuronide / G3 [periplasm] | several | - | - | -
Glucuronate transport in via proton symport atorvastatin-lactone-ether-glucuronide / G3, periplasmatic | atorvastatin-lactone-ether-glucuronide / G3 [periplasm] + proton [periplasm] => atorvastatin-lactone-ether-glucuronide / G3 [cytosol] + proton [cytosol] | several | - | - | -
beta-glucuronidase reaction product export atorvastatin-lactone, periplasmatic | atorvastatin-lactone [cytosol] => atorvastatin-lactone [periplasm] | several | - | - | -
atorvastatin-lactone diffusion extracellular to periplasm | atorvastatin-lactone [extracellular space] <=> atorvastatin-lactone [periplasm] | several | - | - | -
Bis-(P-Hydroxy-Phenyl)-Pyridyl-2-Methane Glucuronide diffusion extracellular to periplasm | Bis-(P-Hydroxy-Phenyl)-Pyridyl-2-Methane Glucuronide [extracellular space] <=> Bis-(P-Hydroxy-Phenyl)-Pyridyl-2-Methane Glucuronide [periplasm] | several | - | - | -
Glucuronate transport in via proton symport Bis-(P-Hydroxy-Phenyl)-Pyridyl-2-Methane Glucuronide, periplasmatic | Bis-(P-Hydroxy-Phenyl)-Pyridyl-2-Methane Glucuronide [periplasm] + proton [periplasm] => Bis-(P-Hydroxy-Phenyl)-Pyridyl-2-Methane Glucuronide [cytosol] + proton [cytosol] | several | - | - | -
beta-glucuronidase reaction product export (Bis-(P-Hydroxyphenyl)-Pyridyl-2-Methane, periplasmatic | (Bis-(P-Hydroxyphenyl)-Pyridyl-2-Methane [cytosol] => (Bis-(P-Hydroxyphenyl)-Pyridyl-2-Methane [periplasm] | several | - | - | -
(Bis-(P-Hydroxyphenyl)-Pyridyl-2-Methane diffusion extracellular to periplasm | (Bis-(P-Hydroxyphenyl)-Pyridyl-2-Methane [extracellular space] <=> (Bis-(P-Hydroxyphenyl)-Pyridyl-2-Methane [periplasm] | several | - | - | -
beta-glucuronidase reaction product export BILR 355, periplasmatic | BILR 355 [cytosol] => BILR 355 [periplasm] | several | - | - | -
BILR 355 diffusion extracellular to periplasm | BILR 355 [extracellular space] <=> BILR 355 [periplasm] | several | - | - | -
BILR M10 diffusion extracellular to periplasm | BILR M10 [extracellular space] <=> BILR M10 [periplasm] | several | - | - | -
Glucuronate transport in via proton symport BILR M10, periplasmatic | BILR M10 [periplasm] + proton [periplasm] => BILR M10 [cytosol] + proton [cytosol] | several | - | - | -
BILR M12 diffusion extracellular to periplasm | BILR M12 [extracellular space] <=> BILR M12 [periplasm] | several | - | - | -
Glucuronate transport in via proton symport BILR M12, periplasmatic | BILR M12 [periplasm] + proton [periplasm] => BILR M12 [cytosol] + proton [cytosol] | several | - | - | -
beta-glucuronidase reaction product export BILR M14, periplasmatic | BILR M14 [cytosol] => BILR M14 [periplasm] | several | - | - | -
BILR M14 diffusion extracellular to periplasm | BILR M14 [extracellular space] <=> BILR M14 [periplasm] | several | - | - | -
BILR M15 diffusion extracellular to periplasm | BILR M15 [extracellular space] <=> BILR M15 [periplasm] | several | - | - | -
Glucuronate transport in via proton symport BILR M15, periplasmatic | BILR M15 [periplasm] + proton [periplasm] => BILR M15 [cytosol] + proton [cytosol] | several | - | - | -
BILR M16 diffusion extracellular to periplasm | BILR M16 [extracellular space] <=> BILR M16 [periplasm] | several | - | - | -
Glucuronate transport in via proton symport BILR M16, periplasmatic | BILR M16 [periplasm] + proton [periplasm] => BILR M16 [cytosol] + proton [cytosol] | several | - | - | -
beta-glucuronidase reaction product export BILR M7, periplasmatic | BILR M7 [cytosol] => BILR M7 [periplasm] | several | - | - | -
BILR M7 diffusion extracellular to periplasm | BILR M7 [extracellular space] <=> BILR M7 [periplasm] | several | - | - | -
Bosentan Glucuronide diffusion extracellular to periplasm | Bosentan Glucuronide [extracellular space] <=> Bosentan Glucuronide [periplasm] | several | - | - | -
Glucuronate transport in via proton symport Bosentan Glucuronide, periplasmatic | Bosentan Glucuronide [periplasm] + proton [periplasm] => Bosentan Glucuronide [cytosol] + proton [cytosol] | several | - | - | -
beta-glucuronidase reaction product export Bosentan, periplasmatic | Bosentan [cytosol] => Bosentan [periplasm] | several | - | - | -
Bosentan diffusion extracellular to periplasm | Bosentan [extracellular space] <=> Bosentan [periplasm] | several | - | - | -
Biotin diffusion extracellular to periplasm | Biotin [extracellular space] <=> Biotin [periplasm] | several | - | - | -
Biotin uptake via permease (reversible), periplasmatic | Biotin [periplasm] <=> Biotin [cytosol] | several | - | - | -
butanesulfonate diffusion extracellular to periplasm | butanesulfonate [extracellular space] <=> butanesulfonate [periplasm] | several | - | - | -
butanesulfonate transport via ABC system, periplasmatic | ATP [cytosol] + butanesulfonate [periplasm] + Water [cytosol] => ADP [cytosol] + butanesulfonate [cytosol] + proton [cytosol] + hydrogenphosphate [cytosol] | several | - | - | -
Benzamide transport via proton symport, periplasm | Benzamide [periplasm] + proton [periplasm] <=> Benzamide [cytosol] + proton [cytosol] | several | - | - | -
Benzoic Acid Glucuronide diffusion extracellular to periplasm | Benzoic Acid Glucuronide [extracellular space] <=> Benzoic Acid Glucuronide [periplasm] | several | - | - | -
Glucuronate transport in via proton symport Benzoic Acid Glucuronide, periplasmatic | Benzoic Acid Glucuronide [periplasm] + proton [periplasm] => Benzoic Acid Glucuronide [cytosol] + proton [cytosol] | several | - | - | -
beta-glucuronidase reaction product export Benzoate, periplasmatic | benzoate [cytosol] => benzoate [periplasm] | several | - | - | -
benzoate diffusion extracellular to periplasm | benzoate [extracellular space] <=> benzoate [periplasm] | several | - | - | -
chenodeoxycholate diffusion extracellular to periplasm | chenodeoxycholate [extracellular space] <=> chenodeoxycholate [periplasm] | several | - | - | -
Bile acid transport, chenodeoxycholate, periplasmatic | chenodeoxycholate [periplasm] + proton [periplasm] <=> chenodeoxycholate [cytosol] + proton [cytosol] | several | - | - | -
calcium(2+) diffusion extracellular to periplasm | calcium(2+) [extracellular space] <=> calcium(2+) [periplasm] | several | 3.6.3.8 | - | -
Calcium transport via proton antiport, irreversible, periplasmatic | calcium(2+) [periplasm] + proton [cytosol] => calcium(2+) [cytosol] + proton [periplasm] | several | - | - | -
S-carboxy ibuprofen glucuronide diffusion extracellular to periplasm | S-carboxy ibuprofen glucuronide [extracellular space] <=> S-carboxy ibuprofen glucuronide [periplasm] | several | - | - | -
Glucuronate transport in via proton symport (in),S-carboxy ibuprofen glucuronide, periplasmatic | S-carboxy ibuprofen glucuronide [periplasm] + proton [periplasm] => S-carboxy ibuprofen glucuronide [cytosol] + proton [cytosol] | several | - | - | -
beta-glucuronidase reaction product export,S-carboxy ibuprofen, periplasmatic | S-carboxy ibuprofen [cytosol] => S-carboxy ibuprofen [periplasm] | several | - | - | -
S-carboxy ibuprofen diffusion extracellular to periplasm | S-carboxy ibuprofen [extracellular space] <=> S-carboxy ibuprofen [periplasm] | several | - | - | -
Cob(I)alamin diffusion extracellular to periplasm | Cob(I)alamin [extracellular space] <=> Cob(I)alamin [periplasm] | several | - | - | -
Cob(1)alamin transport via ABC system, periplasmatic | ATP [cytosol] + Cob(I)alamin [periplasm] + Water [cytosol] => ADP [cytosol] + Cob(I)alamin [cytosol] + proton [cytosol] + hydrogenphosphate [cytosol] | several | 3.6.3.33 | - | -
Cobalamin secretion, periplasmatic | Cob(I)alamin [cytosol] => Cob(I)alamin [periplasm] | several | - | - | -
Cob(II)alamin diffusion extracellular to periplasm | Cob(II)alamin [extracellular space] <=> Cob(II)alamin [periplasm] | several | - | - | -
Cob(II)alamin transport via ABC system, periplasmatic | ATP [cytosol] + Cob(II)alamin [periplasm] + Water [cytosol] => ADP [cytosol] + Cob(II)alamin [cytosol] + proton [cytosol] + hydrogenphosphate [cytosol] | several | - | - | -
Carbamazepine Glucuronide diffusion extracellular to periplasm | Carbamazepine Glucuronide [extracellular space] <=> Carbamazepine Glucuronide [periplasm] | several | - | - | -
Glucuronate transport in via proton symport Carbamazepine Glucuronide, periplasmatic | Carbamazepine Glucuronide [periplasm] + proton [periplasm] => Carbamazepine Glucuronide [cytosol] + proton [cytosol] | several | - | - | -
beta-glucuronidase reaction product export Carbamazepine, periplasmatic | Carbamazepine [cytosol] => Carbamazepine [periplasm] | several | - | - | -
Carbamazepine diffusion extracellular to periplasm | Carbamazepine [extracellular space] <=> Carbamazepine [periplasm] | several | - | - | -
cadmium transport out via ABC system, periplasmatic | ATP [cytosol] + Cadmium [cytosol] + Water [cytosol] => ADP [cytosol] + Cadmium [periplasm] + proton [cytosol] + hydrogenphosphate [cytosol] | several | - | - | -
Cadmium diffusion extracellular to periplasm | Cadmium [extracellular space] <=> Cadmium [periplasm] | several | - | - | -
CD6168 Glucuronide diffusion extracellular to periplasm | CD6168 Glucuronide [extracellular space] <=> CD6168 Glucuronide [periplasm] | several | - | - | -
Glucuronate transport in via proton symport CD6168 Glucuronide, periplasmatic | CD6168 Glucuronide [periplasm] + proton [periplasm] => CD6168 Glucuronide [cytosol] + proton [cytosol] | several | - | - | -
beta-glucuronidase reaction product export CD6168, periplasmatic | CD6168 [cytosol] => CD6168 [periplasm] | several | - | - | -
CD6168 diffusion extracellular to periplasm | CD6168 [extracellular space] <=> CD6168 [periplasm] | several | - | - | -
cellobiose diffusion extracellular to periplasm | cellobiose [extracellular space] <=> cellobiose [periplasm] | several | - | - | -
cellobiose transport via PEPPyr PTS, periplasmatic | cellobiose [periplasm] + Phosphoenolpyruvate [cytosol] => 6-Phospho-beta-D-glucosyl-(1,4)-D-glucose [cytosol] + Pyruvate [cytosol] | several | - | - | -
L-cysteinylglycine diffusion extracellular to periplasm | L-cysteinylglycine [extracellular space] <=> L-cysteinylglycine [periplasm] | several | - | - | -
L-cysteinylglycine transport via ABC system, periplasmatic | ATP [cytosol] + L-cysteinylglycine [periplasm] + Water [cytosol] => ADP [cytosol] + L-cysteinylglycine [cytosol] + proton [cytosol] + hydrogenphosphate [cytosol] | several | - | - | -
Chloramphenicol 3-Glucuronide diffusion extracellular to periplasm | Chloramphenicol 3-Glucuronide [extracellular space] <=> Chloramphenicol 3-Glucuronide [periplasm] | several | - | - | -
Glucuronate transport in via proton symport Chloramphenicol 3-Glucuronide, periplasmatic | Chloramphenicol 3-Glucuronide [periplasm] + proton [periplasm] => Chloramphenicol 3-Glucuronide [cytosol] + proton [cytosol] | several | - | - | -
beta-glucuronidase reaction product export Chloramphenicol, periplasmatic | Chloramphenicol [cytosol] => Chloramphenicol [periplasm] | several | - | - | -
Chloramphenicol diffusion extracellular to periplasm | Chloramphenicol [extracellular space] <=> Chloramphenicol [periplasm] | several | - | - | -
Cholate diffusion extracellular to periplasm | Cholate [extracellular space] <=> Cholate [periplasm] | several | - | - | -
Bile acid transport, cholate, periplasmatic | Cholate [periplasm] + proton [periplasm] <=> Cholate [cytosol] + proton [cytosol] | several | - | - | -
Choline diffusion extracellular to periplasm | Choline [extracellular space] <=> Choline [periplasm] | several | - | - | -
choline transport via proton symport, reversible, periplasmatic | Choline [periplasm] + proton [periplasm] <=> Choline [cytosol] + proton [cytosol] | several | - | - | -
Citrate diffusion extracellular to periplasm | Citrate [extracellular space] <=> Citrate [periplasm] | several | - | - | -
Citrate transport via succinate antiport, periplasmatic | Citrate [periplasm] + Succinate [cytosol] <=> Citrate [cytosol] + Succinate [periplasm] | several | - | - | -
succinate transport via proton symport (2 H), periplasmatic | 2 proton [periplasm] + Succinate [periplasm] => 2 proton [cytosol] + Succinate [cytosol] | several | - | - | -
Succinate transport via diffusion, periplasmatic | Succinate [cytosol] <=> Succinate [periplasm] | several | - | - | -
Succintate transport via proton symport (3 H), periplasmatic | 3 proton [periplasm] + Succinate [periplasm] => 3 proton [cytosol] + Succinate [cytosol] | several | - | - | -
Succinate diffusion extracellular to periplasm | Succinate [extracellular space] <=> Succinate [periplasm] | several | - | - | -
iron (III) dicitrate transport via ABC system, periplasmatic | ATP [cytosol] + 2 Citrate [periplasm] + Fe3+ [periplasm] + Water [cytosol] => ADP [cytosol] + 2 Citrate [cytosol] + Fe3+ [cytosol] + proton [cytosol] + hydrogenphosphate [cytosol] | several | - | - | -
Carboxycelecoxib Glucuronide diffusion extracellular to periplasm | Carboxycelecoxib Glucuronide [extracellular space] <=> Carboxycelecoxib Glucuronide [periplasm] | several | - | - | -
Glucuronate transport in via proton symport Carboxycelecoxib Glucuronide, periplasmatic | Carboxycelecoxib Glucuronide [periplasm] + proton [periplasm] => Carboxycelecoxib Glucuronide [cytosol] + proton [cytosol] | several | - | - | -
beta-glucuronidase reaction product export Carboxycelecoxib, periplasmatic | Carboxycelecoxib [cytosol] => Carboxycelecoxib [periplasm] | several | - | - | -
Carboxycelecoxib diffusion extracellular to periplasm | Carboxycelecoxib [extracellular space] <=> Carboxycelecoxib [periplasm] | several | - | - | -
Celecoxib Glucuronide diffusion extracellular to periplasm | Celecoxib Glucuronide [extracellular space] <=> Celecoxib Glucuronide [periplasm] | several | - | - | -
Glucuronate transport in via proton symport Celecoxib Glucuronide, periplasmatic | Celecoxib Glucuronide [periplasm] + proton [periplasm] => Celecoxib Glucuronide [cytosol] + proton [cytosol] | several | - | - | -
beta-glucuronidase reaction product export Celecoxib, periplasmatic | Celecoxib [cytosol] => Celecoxib [periplasm] | several | - | - | -
Celecoxib diffusion extracellular to periplasm | Celecoxib [extracellular space] <=> Celecoxib [periplasm] | several | - | - | -
beta-glucuronidase reaction product export Clopidogrel Carboxylic Acid, periplasmatic | Clopidogrel Carboxylic Acid [cytosol] => Clopidogrel Carboxylic Acid [periplasm] | several | - | - | -
Clopidogrel Carboxylic Acid diffusion extracellular to periplasm | Clopidogrel Carboxylic Acid [extracellular space] <=> Clopidogrel Carboxylic Acid [periplasm] | several | - | - | -
Clopidogrel Acyl-Beta-D-Glucuronide diffusion extracellular to periplasm | Clopidogrel Acyl-Beta-D-Glucuronide [extracellular space] <=> Clopidogrel Acyl-Beta-D-Glucuronide [periplasm] | several | - | - | -
Glucuronate transport in via proton symport Clopidogrel Acyl-Beta-D-Glucuronide, periplasmatic | Clopidogrel Acyl-Beta-D-Glucuronide [periplasm] + proton [periplasm] => Clopidogrel Acyl-Beta-D-Glucuronide [cytosol] + proton [cytosol] | several | - | - | -
Chloride diffusion extracellular to periplasm | Chloride [extracellular space] <=> Chloride [periplasm] | several | - | - | -
Major Facilitator(MFS) TCDB:2.A.1.14.6, periplasmatic | Chloride [periplasm] <=> Chloride [cytosol] | several | - | - | -
carbon dioxide diffusion extracellular to periplasm | Carbon dioxide [extracellular space] <=> Carbon dioxide [periplasm] | several | - | - | -
CO2 Transporter via Diffusion, periplasmatic | Carbon dioxide [periplasm] <=> Carbon dioxide [cytosol] | several | - | - | -
Co2+ diffusion extracellular to periplasm | Co2+ [extracellular space] <=> Co2+ [periplasm] | several | - | - | -
cobalt transport in/out via permease (no H+), periplasmatic | Co2+ [cytosol] <=> Co2+ [periplasm] | several | - | - | -
L-Carnitine diffusion extracellular to periplasm | L-Carnitine [extracellular space] <=> L-Carnitine [periplasm] | several | - | - | -
Carnitine/butyrobetaine antiporter, periplasmatic | L-Carnitine [periplasm] + gamma-butyrobetaine [cytosol] <=> L-Carnitine [cytosol] + gamma-butyrobetaine [periplasm] | several | - | - | -
gamma-butyrobetaine diffusion extracellular to periplasm | gamma-butyrobetaine [extracellular space] <=> gamma-butyrobetaine [periplasm] | several | - | - | -
beta-glucuronidase reaction product export cerivastatin-M1, periplasmatic | cerivastatin-M1 [cytosol] => cerivastatin-M1 [periplasm] | several | - | - | -
cerivastatin-M1 diffusion extracellular to periplasm | cerivastatin-M1 [extracellular space] <=> cerivastatin-M1 [periplasm] | several | - | - | -
beta-glucuronidase reaction product export cerivastatin-M23, periplasmatic | cerivastatin-M23 [cytosol] => cerivastatin-M23 [periplasm] | several | - | - | -
cerivastatin-M23 diffusion extracellular to periplasm | cerivastatin-M23 [extracellular space] <=> cerivastatin-M23 [periplasm] | several | - | - | -
cytosine diffusion extracellular to periplasm | cytosine [extracellular space] <=> cytosine [periplasm] | several | - | - | -